BiGGr 316435_58: Glycolysis / Gluconeogenesis
Organism: Escherichia coli Nissle 1917 (genome 316435.58)
18 reactions and 31 genes.
The model file names no subsystems; reactions are grouped by the subsystem or pathway that their identifiers have in BiGG, VMH, KEGG or MetaCyc, so a group may be only a fragment of its pathway.

1. Glucose-1-phosphatase (G1PP), EC 3.1.3.10
   D-glucopyranose 1-phosphate(2-) + H2O → D-glucopyranose + phosphate  (cytosol)
   Genes: KGLFJDOJ_00978 or KGLFJDOJ_02656 or KGLFJDOJ_02453

2. hexokinase (D-glucose:ATP) (HEX1), EC 2.7.1.1, 2.7.1.2
   ATP(4-) + D-glucopyranose → ADP(3-) + D-glucopyranose 6-phosphate(2-) + hydron  (cytosol)
   Genes: KGLFJDOJ_01061

3. pyruvate kinase (PYK), EC 2.7.1.40
   ADP(3-) + hydron + phosphonatoenolpyruvate → ATP(4-) + pyruvate  (cytosol)
   Genes: KGLFJDOJ_00394 or KGLFJDOJ_00220

4. glucose-1-phosphate adenylyltransferase (GLGC), EC 2.7.7.27
   ATP(4-) + D-glucopyranose 1-phosphate(2-) + hydron → ADP alpha-D-glucoside(2-) + diphosphate(3-)  (cytosol)
   Genes: KGLFJDOJ_02157

5. phosphoenolpyruvate synthase (PPS), EC 2.7.9.2
   ATP(4-) + H2O + pyruvate → adenosine 5'-monophosphate(2-) + 2 hydron + phosphonatoenolpyruvate + phosphate  (cytosol)
   Genes: KGLFJDOJ_00247

6. glyceraldehyde-3-phosphate dehydrogenase (GAPD), EC 1.2.1.12, 1.2.1.59
   glyceraldehyde 3-phosphate(2-) + NAD(1-) + phosphate ⇌ 3-phosphonato-D-glyceroyl phosphate(4-) + hydron + NADH(2-)  (cytosol)
   Genes: KGLFJDOJ_00324 or KGLFJDOJ_00004

7. phosphoglycerate kinase (PGK), EC 2.7.2.3
   3-phosphonato-D-glycerate(3-) + ATP(4-) ⇌ 3-phosphonato-D-glyceroyl phosphate(4-) + ADP(3-)  (cytosol)
   Genes: KGLFJDOJ_01539

8. enolase (ENO), EC 4.2.1.11
   2-phosphonato-D-glycerate(3-) ⇌ H2O + phosphonatoenolpyruvate  (cytosol)
   Genes: KGLFJDOJ_01390

9. phosphofructokinase (PFK), EC 2.7.1.11
   ATP(4-) + beta-D-fructofuranose 6-phosphate(2-) → ADP(3-) + beta-D-fructofuranose 1,6-bisphosphate(4-) + hydron  (cytosol)
   Genes: KGLFJDOJ_02691 or KGLFJDOJ_00267

10. fructose-bisphosphatase (FBP), EC 3.1.3.11
   beta-D-fructofuranose 1,6-bisphosphate(4-) + H2O → beta-D-fructofuranose 6-phosphate(2-) + phosphate  (cytosol)
   Genes: KGLFJDOJ_03052 or KGLFJDOJ_02700 or KGLFJDOJ_02453

11. glucose-6-phosphate isomerase (PGI), EC 5.3.1.9
   D-glucopyranose 6-phosphate(2-) ⇌ beta-D-fructofuranose 6-phosphate(2-)  (cytosol)
   Genes: KGLFJDOJ_02817

12. fructose 6-phosphate aldolase (F6PA), EC 4.1.2
   beta-D-fructofuranose 6-phosphate(2-) ⇌ dihydroxyacetone + glyceraldehyde 3-phosphate(2-)  (cytosol)
   Genes: KGLFJDOJ_04061 or KGLFJDOJ_02726

13. fructose-bisphosphate aldolase (FBA), EC 4.1.2.13
   beta-D-fructofuranose 1,6-bisphosphate(4-) ⇌ glycerone phosphate(2-) + glyceraldehyde 3-phosphate(2-)  (cytosol)
   Genes: KGLFJDOJ_01538 or KGLFJDOJ_00766

14. triose-phosphate isomerase (TPI), EC 5.3.1.1
   glycerone phosphate(2-) ⇌ glyceraldehyde 3-phosphate(2-)  (cytosol)
   Genes: KGLFJDOJ_02694

15. pyruvate dehydrogenase (PDH), EC 1.2.1, 1.2.1.51, 1.2.4.1
   coenzyme A(4-) + NAD(1-) + pyruvate → acetyl-CoA(4-) + CO2 + NADH(2-)  (cytosol)
   Genes: KGLFJDOJ_03379 and KGLFJDOJ_03380 and KGLFJDOJ_03378

16. glucose-6-phosphate phosphatase (G6PP), EC 3.1.3.58, 3.1.3.9
   D-glucopyranose 6-phosphate(2-) + H2O → D-glucopyranose + phosphate  (cytosol)
   Genes: KGLFJDOJ_04058 or KGLFJDOJ_02579 or KGLFJDOJ_00978

17. Glucose-1-phosphatase (G1PPpp), EC 3.1.3.10
   D-glucopyranose 1-phosphate(2-) + H2O → D-glucopyranose + phosphate  (periplasm)
   Genes: KGLFJDOJ_04219 or KGLFJDOJ_03675

18. phosphoglycerate mutase (PGM), EC 5.4.2.1, 5.4.2.11, 5.4.2.12
   2-phosphonato-D-glycerate(3-) ⇌ 3-phosphonato-D-glycerate(3-)  (cytosol)
   Genes: KGLFJDOJ_03991 or KGLFJDOJ_02348